One subsystem of ecModel_batch (SysBioChalmers/EnzymeConstrained_humanModels), a genome-scale metabolic model of Homo sapiens: 64 reactions and 24 genes.

- acetoacetyl-CoA [cytosol] + acetyl-CoA [cytosol] + H2O [cytosol] + 0.0066613 prot_Q01581 [extracellular] => CoA [cytosol] + H+ [cytosol] + HMG-CoA [cytosol]. (No1), encoded by HMGCS1.
- (R)-5-diphosphomevalonate [cytosol] + ATP [cytosol] + 6.1728e-05 prot_P53602 [extracellular] => ADP [cytosol] + CO2 [cytosol] + isopentenyl-pPP [cytosol] + Pi [cytosol]. (No1), encoded by MVD.
- dimethylallyl-PP + isopentenyl-pPP => pmet_HMR_1457 in the cytosol. (arm), encoded by GGPS1 or FDPS.
- 2.8935e-08 prot_O95749 [extracellular] + pmet_HMR_1457 [cytosol] => geranyl-PP [cytosol] + PPi [cytosol]. (No1), encoded by GGPS1.
- geranyl-PP + isopentenyl-pPP => pmet_HMR_1460 in the cytosol. (arm), encoded by GGPS1 or FDPS.
- 2.8935e-08 prot_O95749 [extracellular] + pmet_HMR_1460 [cytosol] => farnesyl-PP [cytosol] + PPi [cytosol]. (No1), encoded by GGPS1.
- 0.00024428 prot_P14324 [extracellular] + pmet_HMR_1460 [cytosol] => farnesyl-PP [cytosol] + PPi [cytosol]. (No2), encoded by FDPS.
- 0.00024428 prot_P14324 [extracellular] + pmet_HMR_1457 [cytosol] => geranyl-PP [cytosol] + PPi [cytosol]. (No2), encoded by FDPS.
- H+ [cytosol] + NADPH [cytosol] + zymosterol [cytosol] + 0.0016244 prot_Q15392 [extracellular] => cholestenol [cytosol] + NADP+ [cytosol]. (No1), encoded by DHCR24.
- HMG-CoA [mitochondria] + 0.0021872 prot_P35914 [extracellular] => acetoacetate [mitochondria] + acetyl-CoA [mitochondria]. (No1), encoded by HMGCL.
- acetoacetate [mitochondria] + ATP [mitochondria] + CoA [mitochondria] + 6.3371e-05 prot_Q86V21 [extracellular] => acetoacetyl-CoA [mitochondria] + AMP [mitochondria] + PPi [mitochondria]. (No1), encoded by AACS.
- 2 H+ [peroxisome] + HMG-CoA [peroxisome] + 2 NADPH [peroxisome] + 0.012077 prot_P04035 [extracellular] => (R)-mevalonate [peroxisome] + CoA [peroxisome] + 2 NADP+ [peroxisome]. (No1), encoded by HMGCR.
- (R)-mevalonate [peroxisome] + ATP [peroxisome] + 1.2684e-05 prot_Q03426 [extracellular] => ADP [peroxisome] + H+ [peroxisome] + (R)-5-phosphomevalonate [peroxisome]. Mevalonate Kinase (ATP) (No1), encoded by MVK.
- ATP [peroxisome] + (R)-5-phosphomevalonate [peroxisome] + 8.1699e-05 prot_Q15126 [extracellular] => ADP [peroxisome] + (R)-5-diphosphomevalonate [peroxisome]. Phosphomevalonate Kinase (No1), encoded by PMVK.
- ATP [peroxisome] + (R)-5-diphosphomevalonate [peroxisome] + 6.1728e-05 prot_P53602 [extracellular] => ADP [peroxisome] + CO2 [peroxisome] + isopentenyl-pPP [peroxisome] + Pi [peroxisome]. Diphosphomevalonate Decarboxylase (No1), encoded by MVD.
- isopentenyl-pPP [peroxisome] + dimethylallyl-PP [peroxisome] + 0.00024428 prot_P14324 [extracellular] => PPi [peroxisome] + geranyl-PP [peroxisome]. Dimethylallyltranstransferase (No1), encoded by FDPS.
- isopentenyl-pPP [peroxisome] + geranyl-PP [peroxisome] + 0.00024428 prot_P14324 [extracellular] => PPi [peroxisome] + farnesyl-PP [peroxisome]. Geranyltranstransferase (No1), encoded by FDPS.
- isopentenyl-pPP [peroxisome] + 0.00052809 prot_Q13907 [extracellular] => dimethylallyl-PP [peroxisome]. Isopentenyl-Diphosphate D-Isomerase (No1), encoded by IDI1.
- dimethylallyl-PP [peroxisome] + 0.00052809 prot_Q13907 [extracellular] => isopentenyl-pPP [peroxisome]. Isopentenyl-Diphosphate D-Isomerase (reversible) (No1), encoded by IDI1.
- HMG-CoA [peroxisome] + 0.0021872 prot_P35914 [extracellular] => acetyl-CoA [peroxisome] + acetoacetate [peroxisome]. Hydroxymethylglutaryl Coenzyme A Lyase (No1), encoded by HMGCL.
- 2 acetyl-CoA [peroxisome] + 3.0864e-07 prot_Q9BWD1 [extracellular] => acetoacetyl-CoA [peroxisome] + CoA [peroxisome]. (reversible) (No1), encoded by ACAT2.
- acetoacetyl-CoA [peroxisome] + CoA [peroxisome] + 9.4162e-06 prot_Q9BWD1 [extracellular] => 2 acetyl-CoA [peroxisome]. (No1), encoded by ACAT2.
- H2O [lysosome] + 1-Gamma-Linolenoyl-Cholesterol, Cholesterol-Ester (18:3, Delta 6, 9, 12) [lysosome] + 6.7022e-07 prot_P38571 [extracellular] => cholesterol [lysosome] + gamma-linolenate [lysosome] + H+ [lysosome]. Hydrolysis of 1-Gamma-Linolenoyl-Cholesterol, Cholesterol-Ester (18:3, Delta 6, 9, 12) (No1), encoded by LIPA.
- H2O [lysosome] + 1-Linoleoyl-Cholesterol, Cholesterol-Ester (18:2, Delta 9, 12) [lysosome] + 6.7022e-07 prot_P38571 [extracellular] => cholesterol [lysosome] + H+ [lysosome] + linoleate [lysosome]. Hydrolysis of 1-Linoleoyl-Cholesterol, Cholesterol-Ester (18:2, Delta 9, 12) (No1), encoded by LIPA.
- H2O [lysosome] + 1-Vaccenoyl-Cholesterol, Cholesterol-Ester (18:1, Delta 11) [lysosome] + 6.7022e-07 prot_P38571 [extracellular] => cholesterol [lysosome] + cis-vaccenic acid [lysosome] + H+ [lysosome]. Hydrolysis of 1-Vaccenoyl-Cholesterol, Cholesterol-Ester (18:1, Delta 11) (No1), encoded by LIPA.
- H2O [lysosome] + 1-Timnodnoyl-Cholesterol, Cholesterol-Ester (20:5, Delta 5,8,11,14,17) [lysosome] + 6.7022e-07 prot_P38571 [extracellular] => cholesterol [lysosome] + EPA [lysosome] + H+ [lysosome]. Hydrolysis of 1-Timnodnoyl-Cholesterol, Cholesterol-Ester (20:5, Delta 5, 8, 11, 14, 17) (No1), encoded by LIPA.
- H2O [lysosome] + Cholesteryl Arachidonate, Cholesterol-Ester (20:4, Delta 5,8,11,14) [lysosome] + 6.7022e-07 prot_P38571 [extracellular] => arachidonate [lysosome] + cholesterol [lysosome] + H+ [lysosome]. Hydrolysis of Cholesteryl Arachidonate, Cholesterol-Ester (20:4, Delta 5, 8, 11, 14) (No1), encoded by LIPA.
- H2O [lysosome] + Cholesteryl Docosahexanoate, Cholesterol-Ester (22:6, Delta 4,7,10,13,16,19) [lysosome] + 6.7022e-07 prot_P38571 [extracellular] => cholesterol [lysosome] + DHA [lysosome] + H+ [lysosome]. Hydrolysis of Cholesteryl Docosahexanoate, Cholesterol-Ester (22:6, Delta 4, 7, 10, 13, 16, 19) (No1), encoded by LIPA.
- H+ [endoplasmic reticulum] + NADPH [endoplasmic reticulum] + 4,4-dimethyl-5alpha-cholesta-8,14,24-trien-3beta-ol [endoplasmic reticulum] + 0.00429 prot_O76062 [extracellular] => NADP+ [endoplasmic reticulum] + 14-demethyllanosterol [endoplasmic reticulum]. C-14 Sterol Reductase (No1), encoded by TM7SF2.
- 3 H+ [endoplasmic reticulum] + 3 NADPH [endoplasmic reticulum] + 3 O2 [endoplasmic reticulum] + 14-demethyllanosterol [endoplasmic reticulum] + 3.5311e-05 prot_Q15800 [extracellular] => 4 H2O [endoplasmic reticulum] + 3 NADP+ [endoplasmic reticulum] + 4alpha-carboxy-4beta-methyl-5alpha-cholesta-8,24-dien-3beta-ol [endoplasmic reticulum]. C-4 Sterol Methyl Oxidase (4, 4-Dimethylzymosterol) (No1), encoded by MSMO1.
- NADP+ [endoplasmic reticulum] + 4alpha-carboxy-4beta-methyl-5alpha-cholesta-8,24-dien-3beta-ol [endoplasmic reticulum] + 1.1067e-06 prot_Q15738 [extracellular] => CO2 [endoplasmic reticulum] + H+ [endoplasmic reticulum] + NADPH [endoplasmic reticulum] + 3-keto-4-methylzymosterol [endoplasmic reticulum]. C-3 Sterol Dehydrogenase (4-Methylzymosterol) (No1), encoded by NSDHL.
- NADP+ [endoplasmic reticulum] + O2 [endoplasmic reticulum] + 3-keto-4-methylzymosterol [endoplasmic reticulum] + 1.1067e-06 prot_Q15738 [extracellular] => CO2 [endoplasmic reticulum] + H+ [endoplasmic reticulum] + NADPH [endoplasmic reticulum] + Zymosterol Intermediate 2 [endoplasmic reticulum]. C-4 Methyl Sterol Oxidase (No1), encoded by NSDHL.
- H+ [endoplasmic reticulum] + NADPH [endoplasmic reticulum] + Zymosterol Intermediate 2 [endoplasmic reticulum] + 1.4172e-06 prot_P51659 [extracellular] => NADP+ [endoplasmic reticulum] + zymosterol [endoplasmic reticulum]. C-3 Sterol Keto Reductase (Zymosterol) (No1), encoded by HSD17B4.
- zymosterol [endoplasmic reticulum] + 0.00065669 prot_Q15125 [extracellular] => 5alpha-cholesta-7,24-dien-3beta-ol [endoplasmic reticulum]. 3-Beta-Hydroxysteroid-Delta (8), Delta (7)-Isomerase (No1), encoded by EBP.
- H+ [endoplasmic reticulum] + NADPH [endoplasmic reticulum] + O2 [endoplasmic reticulum] + 5alpha-cholesta-7,24-dien-3beta-ol [endoplasmic reticulum] + 0.00079365 prot_O75845 [extracellular] => 2 H2O [endoplasmic reticulum] + NADP+ [endoplasmic reticulum] + 7-dehydrodesmosterol [endoplasmic reticulum]. Lathosterol Oxidase (No1), encoded by SC5D.
- H+ [endoplasmic reticulum] + NADPH [endoplasmic reticulum] + 7-dehydrodesmosterol [endoplasmic reticulum] + 0.50547 prot_Q9UBM7 [extracellular] => NADP+ [endoplasmic reticulum] + desmosterol [endoplasmic reticulum]. 7-Dehydrocholesterol Reductase (No1), encoded by DHCR7.
- FADH2 [endoplasmic reticulum] + desmosterol [endoplasmic reticulum] + 2.9301e-06 prot_Q15392 [extracellular] => cholesterol [endoplasmic reticulum] + FAD [endoplasmic reticulum]. 24-Dehydrocholesterol Reductase [Precursor] (No1), encoded by DHCR24.
- H+ [endoplasmic reticulum] + NADPH [endoplasmic reticulum] + desmosterol [endoplasmic reticulum] + 0.0016244 prot_Q15392 [extracellular] => cholesterol [endoplasmic reticulum] + NADP+ [endoplasmic reticulum]. Desmosterol Reductase (No1), encoded by DHCR24.
- H+ [endoplasmic reticulum] + NADPH [endoplasmic reticulum] + 5alpha-cholesta-7,24-dien-3beta-ol [endoplasmic reticulum] + 0.0016244 prot_Q15392 [extracellular] => NADP+ [endoplasmic reticulum] + lathosterol [endoplasmic reticulum]. Lanosterol D24-Reductase (reversible) (No1), encoded by DHCR24.
- H+ [endoplasmic reticulum] + NADPH [endoplasmic reticulum] + O2 [endoplasmic reticulum] + lathosterol [endoplasmic reticulum] + 0.00079365 prot_O75845 [extracellular] => 2 H2O [endoplasmic reticulum] + NADP+ [endoplasmic reticulum] + provitamin D3 [endoplasmic reticulum]. Lathosterol Oxidase (No1), encoded by SC5D.
- H+ [endoplasmic reticulum] + NADPH [endoplasmic reticulum] + provitamin D3 [endoplasmic reticulum] + 0.50547 prot_Q9UBM7 [extracellular] => cholesterol [endoplasmic reticulum] + NADP+ [endoplasmic reticulum]. 7-Dehydrocholesterol Reductase (No1), encoded by DHCR7.
- NADP+ [endoplasmic reticulum] + lathosterol [endoplasmic reticulum] + 2.9301e-06 prot_Q15392 [extracellular] => H+ [endoplasmic reticulum] + NADPH [endoplasmic reticulum] + 5alpha-cholesta-7,24-dien-3beta-ol [endoplasmic reticulum]. Lanosterol D24-Reductase (No1), encoded by DHCR24.
- lathosterol [endoplasmic reticulum] + 0.00065669 prot_Q15125 [extracellular] => cholestenol [endoplasmic reticulum]. 5Alpha-Cholest-7-En-3Beta-Ol Delta7-Delta8-Isomerase (No1), encoded by EBP.
- cholestenol [endoplasmic reticulum] + 0.00065669 prot_Q15125 [extracellular] => lathosterol [endoplasmic reticulum]. 3-Beta-Hydroxysteroid-Delta (8), Delta (7)-Isomerase (No1), encoded by EBP.
- NADP+ [endoplasmic reticulum] + cholestenol [endoplasmic reticulum] + 2.9301e-06 prot_Q15392 [extracellular] => H+ [endoplasmic reticulum] + NADPH [endoplasmic reticulum] + zymosterol [endoplasmic reticulum]. Delta24-Sterol Reductase (reversible) (No1), encoded by DHCR24.
- H+ [endoplasmic reticulum] + NADPH [endoplasmic reticulum] + zymosterol [endoplasmic reticulum] + 0.0016244 prot_Q15392 [extracellular] => NADP+ [endoplasmic reticulum] + cholestenol [endoplasmic reticulum]. Delta24-Sterol Reductase (No1), encoded by DHCR24.
- cholestenol [endoplasmic reticulum] + 0.00065669 prot_Q15125 [extracellular] => lathosterol [endoplasmic reticulum]. 5Alpha-Cholest-7-En-3Beta-Ol Delta7-Delta8-Isomerase (reversible) (No1), encoded by EBP.
- NAD+ + O2 + 3-keto-4-methylzymosterol => pmet_C4STMO2r in the endoplasmic reticulum. C-4 Methyl Sterol Oxidase (arm), encoded by MSMO1 or NSDHL.
- 1.7147e-05 prot_Q15800 [extracellular] + pmet_C4STMO2r [endoplasmic reticulum] => CO2 [endoplasmic reticulum] + H+ [endoplasmic reticulum] + NADH [endoplasmic reticulum] + Zymosterol Intermediate 2 [endoplasmic reticulum]. C-4 Methyl Sterol Oxidase (No1), encoded by MSMO1.
- 1.5288e-07 prot_Q15738 [extracellular] + pmet_C4STMO2r [endoplasmic reticulum] => CO2 [endoplasmic reticulum] + H+ [endoplasmic reticulum] + NADH [endoplasmic reticulum] + Zymosterol Intermediate 2 [endoplasmic reticulum]. C-4 Methyl Sterol Oxidase (No2), encoded by NSDHL.
- NAD+ [endoplasmic reticulum] + 4alpha-carboxy-4beta-methyl-5alpha-cholesta-8,24-dien-3beta-ol [endoplasmic reticulum] + 1.5288e-07 prot_Q15738 [extracellular] => CO2 [endoplasmic reticulum] + H+ [endoplasmic reticulum] + NADH [endoplasmic reticulum] + 3-keto-4-methylzymosterol [endoplasmic reticulum]. C-3 Sterol Dehydrogenase (4-Methylzymosterol) (No1), encoded by NSDHL.
- NADP+ [endoplasmic reticulum] + 14-demethyllanosterol [endoplasmic reticulum] + 0.00429 prot_O76062 [extracellular] => H+ [endoplasmic reticulum] + NADPH [endoplasmic reticulum] + 4,4-dimethyl-5alpha-cholesta-8,14,24-trien-3beta-ol [endoplasmic reticulum]. 4, 4-Dimethyl-5A-Cholesta-8, 24-Dien-3B-Ol:NADP+ D14-Oxidoreductase (No1), encoded by TM7SF2.
- H+ [endoplasmic reticulum] + NADPH [endoplasmic reticulum] + 4,4-dimethyl-5alpha-cholesta-8,14,24-trien-3beta-ol [endoplasmic reticulum] + 0.00429 prot_O76062 [extracellular] => NADP+ [endoplasmic reticulum] + 14-demethyllanosterol [endoplasmic reticulum]. 4, 4-Dimethyl-5A-Cholesta-8, 24-Dien-3B-Ol:NADP+ D14-Oxidoreductase (reversible) (No1), encoded by TM7SF2.
- formate [endoplasmic reticulum] + 4 H2O [endoplasmic reticulum] + 3 NADP+ [endoplasmic reticulum] + 4,4-dimethyl-5alpha-cholesta-8,14,24-trien-3beta-ol [endoplasmic reticulum] + 0.044092 prot_Q16850 [extracellular] => 2 H+ [endoplasmic reticulum] + 3 NADPH [endoplasmic reticulum] + 3 O2 [endoplasmic reticulum] + lanosterol [endoplasmic reticulum]. Lanosterol, NADPH:Oxygen Oxidoreductase (14-Methyl Cleaving) (reversible) (No1), encoded by CYP51A1.
- 2 H+ [endoplasmic reticulum] + 3 NADPH [endoplasmic reticulum] + 3 O2 [endoplasmic reticulum] + lanosterol [endoplasmic reticulum] + 0.044092 prot_Q16850 [extracellular] => formate [endoplasmic reticulum] + 4 H2O [endoplasmic reticulum] + 3 NADP+ [endoplasmic reticulum] + 4,4-dimethyl-5alpha-cholesta-8,14,24-trien-3beta-ol [endoplasmic reticulum]. Lanosterol, NADPH:Oxygen Oxidoreductase (14-Methyl Cleaving) (No1), encoded by CYP51A1.
- squalene 2,3-oxide [endoplasmic reticulum] + 6.8144e-05 prot_P48449 [extracellular] => lanosterol [endoplasmic reticulum]. Lanosterol Synthase (No1), encoded by LSS.
- H+ [endoplasmic reticulum] + NADPH [endoplasmic reticulum] + O2 [endoplasmic reticulum] + squalene [endoplasmic reticulum] + 0.015179 prot_Q14534 [extracellular] => H2O [endoplasmic reticulum] + NADP+ [endoplasmic reticulum] + squalene 2,3-oxide [endoplasmic reticulum]. Squalene Epoxidase, Endoplasmic Reticular (NADP) (No1), encoded by SQLE.
- H+ [endoplasmic reticulum] + NADPH [endoplasmic reticulum] + 2 farnesyl-PP [endoplasmic reticulum] + 0.00058113 prot_P37268 [extracellular] => NADP+ [endoplasmic reticulum] + 2 PPi [endoplasmic reticulum] + squalene [endoplasmic reticulum]. Squalene Synthase (No1), encoded by FDFT1.
- NADP+ [endoplasmic reticulum] + PPi [endoplasmic reticulum] + squalene [endoplasmic reticulum] + 8.4175e-05 prot_P37268 [extracellular] => H+ [endoplasmic reticulum] + NADPH [endoplasmic reticulum] + presqualene-PP [endoplasmic reticulum]. Presqualene Diphosphate:Farnesyl-Diphosphate Farnesyltransferase (reversible) (No1), encoded by FDFT1.
- H+ [endoplasmic reticulum] + NADPH [endoplasmic reticulum] + presqualene-PP [endoplasmic reticulum] + 0.00058113 prot_P37268 [extracellular] => NADP+ [endoplasmic reticulum] + PPi [endoplasmic reticulum] + squalene [endoplasmic reticulum]. Presqualene Diphosphate:Farnesyl-Diphosphate Farnesyltransferase (No1), encoded by FDFT1.
- PPi [endoplasmic reticulum] + presqualene-PP [endoplasmic reticulum] + 8.4175e-05 prot_P37268 [extracellular] => 2 farnesyl-PP [endoplasmic reticulum]. Farnesyl-Diphosphate:Farnesyl-Diphosphate Farnesyltransferase (reversible) (No1), encoded by FDFT1.
- 2 farnesyl-PP [endoplasmic reticulum] + 8.4175e-05 prot_P37268 [extracellular] => PPi [endoplasmic reticulum] + presqualene-PP [endoplasmic reticulum]. Farnesyl-Diphosphate:Farnesyl-Diphosphate Farnesyltransferase (No1), encoded by FDFT1.
- H+ [cytosol] + NADPH [cytosol] + 4,4-Dimethylcholesta-8(9),14-Dien-3Beta-Ol [cytosol] + 0.00429 prot_O76062 [extracellular] => 4,4-dimethyl-5alpha-cholesta-8-en-3-beta-ol [cytosol] + NADP+ [cytosol]. Delta14-Sterol Reductase (No1), encoded by TM7SF2.
- 4,4-dimethyl-5alpha-cholesta-8-en-3-beta-ol [cytosol] + NADP+ [cytosol] + 0.00429 prot_O76062 [extracellular] => H+ [cytosol] + NADPH [cytosol] + 4,4-Dimethylcholesta-8(9),14-Dien-3Beta-Ol [cytosol]. Delta14-Sterol Reductase (reversible) (No1), encoded by TM7SF2.

Genes: HMGCS1, MVD, GGPS1, FDPS, DHCR24, AACS, HMGCL, ACAT2, HMGCR, TM7SF2, NSDHL, HSD17B4, MSMO1, DHCR7, EBP, IDI1, LSS, SC5D, MVK, PMVK, SQLE, FDFT1, CYP51A1, LIPA

Subsystem: Cholesterol metabolism